Cardiolipin Biosynthesis CL(12:0/12:0/18:1(9Z)/28:0) (SMP0005250, PW006048)

Organism: Saccharomyces cerevisiae
Category: Metabolic

Description:
The biosynthesis of cardiolipin (CL) begins in the endoplasmic reticulum. Glycerone phosphate interacts with an NADPH resulting in the release of NADP and glycerol 3-phosphate. Glycerol 3-phosphate reacts with glycerol-3-phosphate O-acyltransferase resulting in the release of 1-acyl-sn-glycerol 3-phosphate (lysophosphatidic acid or LysoPA). The resulting compound reacts with an acyl-CoA via lysophosphatidate acyltransferase, resulting in the release of a phosphatidic acid (PA or 1,2-diacyl-sn-glycerol 3-phosphate). Phosphatidic acid is transported to the mitochondrial outer membrane. Once in, it gets transported into the mitochondrial inner membrane. The phosphatidic acid reacts with cytidine triphosphate through a phosphatidate cytidyltransferase resulting in the release of a CDP-diacylglycerol (CDP-DG). The resulting compound reacts with a glycerol 3-phosphate through a CDP-diacylglycerol-glycerol-3-phosphate 3-phosphatidyltransferase resulting in the release of cytidine monophosphate and phosphatidylglycerophosphate (PGP). PGP reacts with phosphatidylglycerophosphatase GEP4 resulting in the release of phosphatidylglycerol (PG). PG reacts with a CDP-DG through a cardiolipin synthase resulting in the release of CL and cytidine monophosphate. Cardiolipin remodelling begins with the removal of an acyl chain to form 1-monolysocardiolipin (1-MLCL) via the lipase Cld1p. This is followed by the enzyme Taz1p transferring an acyl chain from a phospholipid (e.g. phosphatidylcholine) to reform cardiolipin.

Proteins:
Glycerol-3-phosphate O-acyltransferase 2 (GPT2, P36148); Glycerol-3-phosphate O-acyltransferase 1 (SCT1, P32784); acyl-CoA:lyso-phospholipid acyltransferase (ALE1, Q08548); Probable 1-acyl-sn-glycerol-3-phosphate acyltransferase (SLC1, P33333); Lipase 4 (TGL4, P36165); Lysophosphatidic acid:oleoyl-CoA acyltransferase 1 (LOA1, Q06508); Lipase 5 (TGL5, Q12043); CDP-diacylglycerol--glycerol-3-phosphate 3-phosphatidyltransferase (PGS1, P25578); Phosphatidate cytidylyltransferase, mitochondrial (TAM41, P53230); Phosphatidylglycerophosphatase GEP4, mitochondrial (GEP4, P38812); Protein UPS1, mitochondrial (UPS1, Q05776); Mitochondrial distribution and morphology protein 34 (MDM34, P53083); Phosphatidate cytidylyltransferase (CDS1, P38221); Mitochondrial distribution and morphology protein 35 (MDM35, O60200); Maintenance of mitochondrial morphology protein 1 (MMM1, P41800); Mitochondrial distribution and morphology protein 10 (MDM10, P18409); Mitochondrial distribution and morphology protein 12 (MDM12, Q92328); Cardiolipin synthase (CMP-forming) (CRD1, Q07560); lipase Cldp1 (CENPK1137D_3078, N1P9W4); transacylase Taz1p (CENPK1137D_1833, N1NWI7)

Metabolites:
(2E)-Hexadecenoyl-CoA; 1-MLCL(0:0/12:0/12:0/18:1(9Z)); 1-palmitoylglycerol 3-phosphate; 2-MLCL(12:0/12:0/18:1(9Z)/0:0); CDP-DG(12:0/12:0); CDP-DG(18:1(9Z)/28:0); CL(12:0/12:0/18:1(9Z)/28:0); Coenzyme A; Cytidine monophosphate; Cytidine triphosphate; Glycerol 3-phosphate; Glycerone phosphate; Hydrogen Ion; NADP; NADPH; PA(12:0/12:0); PG(12:0/12:0); PGP(12:0/12:0); Palmityl-CoA; Phosphate; Pyrophosphate; Water

Steps:
1. Hydrogen Ion + Glycerone phosphate + NADPH => NADP + Glycerol 3-phosphate
2. (2E)-Hexadecenoyl-CoA + Glycerol 3-phosphate => Coenzyme A + 1-palmitoylglycerol 3-phosphate; catalyst: Glycerol-3-phosphate O-acyltransferase (GPT2, SCT1)
3. Palmityl-CoA + 1-palmitoylglycerol 3-phosphate => Coenzyme A + PA(12:0/12:0); catalyst: oleoyl-CoA: lysophosphatidate acyltransferase (LOA1, ALE1, TGL4, SLC1, TGL5)
4. Transport: PA(12:0/12:0) [Endoplasmic Reticulum] => PA(12:0/12:0) [Mitochondrial Outer Membrane]; transporter: ERMES COMPLEX (MMM1, MDM12, MDM10, MDM34)
5. Transport: PA(12:0/12:0) [Mitochondrial Outer Membrane] => PA(12:0/12:0) [Inner Membrane]; transporter: Ups1/Mdm35p heterodimer (UPS1, MDM35)
6. Cytidine triphosphate + Hydrogen Ion + PA(12:0/12:0) => CDP-DG(12:0/12:0) + Pyrophosphate; catalyst: Phosphatidate cytidylyltransferase (CDS1, TAM41); EC 2.7.7.41
7. CDP-DG(12:0/12:0) + Glycerol 3-phosphate => Cytidine monophosphate + PGP(12:0/12:0) + Hydrogen Ion; catalyst: CDP-diacylglycerol--glycerol-3-phosphate 3-phosphatidyltransferase (PGS1); EC 2.7.8.5
8. Water + PGP(12:0/12:0) => PG(12:0/12:0) + Phosphate; catalyst: Phosphatidylglycerophosphatase GEP4, mitochondrial (GEP4); EC 3.1.3.27
9. PG(12:0/12:0) + CDP-DG(18:1(9Z)/28:0) => Cytidine monophosphate + Hydrogen Ion + CL(12:0/12:0/18:1(9Z)/28:0); catalyst: Cardiolipin synthase (CMP-forming) (CRD1); EC 2.7.8.41
10. CL(12:0/12:0/18:1(9Z)/28:0) => CL(12:0/12:0/18:1(9Z)/28:0) (the change is not specified)
11. CL(12:0/12:0/18:1(9Z)/28:0) => 1-MLCL(0:0/12:0/12:0/18:1(9Z)); catalyst: lipase Cldp1 (CENPK1137D_3078)
12. 1-MLCL(0:0/12:0/12:0/18:1(9Z)) => 2-MLCL(12:0/12:0/18:1(9Z)/0:0)
13. 2-MLCL(12:0/12:0/18:1(9Z)/0:0) => 2-MLCL(12:0/12:0/18:1(9Z)/0:0) (the change is not specified)
14. 2-MLCL(12:0/12:0/18:1(9Z)/0:0) => CL(12:0/12:0/18:1(9Z)/28:0); catalyst: transacylase Taz1p (CENPK1137D_1833)